Pentose and glucuronate interconversions - Campylobacter lari NCTC 11845
KEGG pathway cln00040
Organism: Campylobacter lari NCTC 11845 (Prokaryotes > Bacteria > Campylobacterota > Campylobacter)
Genes are placed on KEGG's reference pathway by orthology. The organism may not use every step.
Class: Metabolism > Carbohydrate metabolism

Reactions
  D-Glucose 1-phosphate => UDP-glucose. UTP + D-Glucose 1-phosphate <=> Diphosphate + UDP-glucose (R00289, EC 2.7.7.9). Catalysed by UTP--glucose-1-phosphate uridylyltransferase: galU (UPTC3659_0270).
  D-Ribulose 5-phosphate <=> D-Xylulose 5-phosphate (R01529, EC 5.1.3.1). Catalysed by ribulose-phosphate 3-epimerase: rpe (UPTC3659_1240).
  D-Ribulose 1-phosphate <=> Glycerone phosphate + Glycolaldehyde (R12696, EC 4.1.2.17). Catalysed by L-fuculose-phosphate aldolase: UPTC3659_1397.
